Path2Models BMID000000142563: Lysine degradation
Organism: Staphylococcus warneri (strain SG1)
4 reactions and 4 genes.
The model assigns no subsystems; reactions are grouped by the KEGG pathway of their KEGG reaction, so a group may be only a fragment of its pathway. Arrows are two-way because the pipeline did not curate directions.

1. Acetyl-CoA:acetyl-CoA C-acetyltransferase, EC 2.3.1.16, 2.3.1.9
   CoA + acetoacetyl-CoA(4-) <=> 2 acetyl-CoA(4-)  (intracellular)
   Genes: A284_11470

2. D-Lysine:2-oxocarboxylate aminotransferase, EC 2.6.1.21
   a 2-oxocarboxylate + D-lysinium(1+) <=> a D-amino acid + 6-amino-2-oxohexanoic acid zwitterion  (intracellular)
   Genes: A284_05030

3. 2-Oxoadipate:lipoamde 2-oxidoreductase(decarboxylating and acceptor-succinylating), EC 1.2.4.2
   2 H(+) + 2-oxoadipate(2-) + Enzyme N6-(lipoyl)lysine <=> CO(2) + [Dihydrolipoyllysine-residue succinyltransferase] S-glutaryldihydrolipoyllysine  (intracellular)
   Genes: A284_06570

4. Glutaryl-CoA:dihydrolipoamide S-succinyltransferase, EC 2.3.1.61
   dihydrolipoylprotein + glutaryl-CoA(5-) <=> CoA + [Dihydrolipoyllysine-residue succinyltransferase] S-glutaryldihydrolipoyllysine  (intracellular)
   Genes: A284_06575